AGORA2 Escherichia coli KTE141: Phenylpropanoid biosynthesis
Organism: Escherichia coli KTE141
4 reactions and 2 genes.

reaction | equation | compartment | EC | gene rule | PMID
Coniferyl aldehyde:NADP oxidoreductase | Coniferaldehyde + H2O + NADP+ <-> Ferulate + 2 H+ + NADPH | cytosol | - | A1YS_RS14560 or WP_000173201.1 | -
Coniferyl aldehyde:NAD oxidoreductase | Coniferaldehyde + H2O + NAD+ <-> Ferulate + 2 H+ + NADH | cytosol | - | A1YS_RS14560 or WP_000173201.1 | -
sinapoyl aldehyde:NADP oxidoreductase | H2O + NADP+ + Sinapaldehyde <-> 2 H+ + NADPH + Sinapate | cytosol | - | WP_000173201.1 or A1YS_RS14560 | -
sinapoyl aldehyde:NAD oxidoreductase | H2O + NAD+ + Sinapaldehyde <-> 2 H+ + NADH + Sinapate | cytosol | - | A1YS_RS14560 or WP_000173201.1 | -